Organism: Homo sapiens
Category: Metabolic

Description:
A triglyceride (TG, triacylglycerol, TAG, or triacylglyceride) is an ester derived from glycerol and three fatty acids. Triglycerides are the main constituents of body fat in humans and other animals, as well as vegetable fat. They are also present in the blood to enable the bidirectional transference of adipose fat and blood glucose from the liver, and are a major component of human skin oils. (Wikipedia) De novo biosynthesis of triglycerides is also known as the phosphatidic acid pathway, and it is mainly associated with the liver and adipose tissue. All membrane-localized enzymes are coloured dark green in the image. First, dihydroxyacetone phosphate (or glycerone phosphate) from glycolysis is used by the cytosolic enzyme glycerol-3-phosphate dehydrogenase [NAD(+)] to synthesize sn-glycerol 3-phosphate. Second, the mitochondrial outer membrane enzyme glycerol-3-phosphate acyltransferase esterifies an acyl-group to the sn-1 position of sn-glycerol 3-phosphate to form 1-acyl-sn-glycerol 3-phosphate (lysophosphatidic acid or LPA). The next three steps are localized to the endoplasmic reticulum membrane. The enzyme 1-acyl-sn-glycerol-3-phosphate acyltransferase converts LPA into phosphatidic acid (1,2-diacyl-sn-glycerol 3-phosphate) by esterifying an acyl-group to the sn-2 position of the glycerol backbone. Next, magnesium-dependent phosphatidate phosphatase catalyzes the conversion of phosphatidic acid into diacylglycerol. Last, the enzyme diacylglycerol O-acyltransferase synthesizes triacylglycerol from diacylglycerol and a fatty acyl-CoA.

Proteins:
Glycerol-3-phosphate acyltransferase 1, mitochondrial (GPAM, Q9HCL2); Glycerol-3-phosphate dehydrogenase [NAD(+)], cytoplasmic (GPD1, P21695); 1-acyl-sn-glycerol-3-phosphate acyltransferase alpha (AGPAT1, Q99943); Diacylglycerol O-acyltransferase 1 (DGAT1, O75907); Phosphatidate phosphatase LPIN1 (LPIN1, Q14693)

Metabolites:
Coenzyme A; DG(14:1(9Z)/18:1(9Z)/0:0); Dihydroxyacetone phosphate; Glycerol 3-phosphate; Hydrogen Ion; LPA(14:1(9Z)/0:0); Myristoleoyl-CoA; NAD; NADH; Oleoyl-CoA; Osbondoyl-CoA; PA(14:1(9Z)/18:1(9Z)); Phosphate; TG(14:1(9Z)/18:1(9Z)/22:5(4Z,7Z,10Z,13Z,16Z)); Water

Steps:
1. NADH + Dihydroxyacetone phosphate + Hydrogen Ion => NAD + Glycerol 3-phosphate; catalyst: Glycerol-3-phosphate dehydrogenase [NAD(+)], cytoplasmic (GPD1)
2. Myristoleoyl-CoA + Glycerol 3-phosphate => Coenzyme A + LPA(14:1(9Z)/0:0); catalyst: Glycerol-3-phosphate acyltransferase 1, mitochondrial (GPAM)
3. Oleoyl-CoA + LPA(14:1(9Z)/0:0) => Coenzyme A + PA(14:1(9Z)/18:1(9Z)); catalyst: 1-acyl-sn-glycerol-3-phosphate acyltransferase alpha (AGPAT1)
4. Water + PA(14:1(9Z)/18:1(9Z)) => DG(14:1(9Z)/18:1(9Z)/0:0) + Phosphate; catalyst: Phosphatidate phosphatase LPIN1 (LPIN1)
5. Osbondoyl-CoA + DG(14:1(9Z)/18:1(9Z)/0:0) => Coenzyme A + TG(14:1(9Z)/18:1(9Z)/22:5(4Z,7Z,10Z,13Z,16Z)); catalyst: Diacylglycerol O-acyltransferase 1 (DGAT1)

Linked pathways:
Glycolysis via Dihydroxyacetone phosphate

References:
PMID 18238778, PMID 21873652, PMID 16214399, PMID 8944226, PMID 24549054, PMID 7772607, PMID 14702039, PMID 17974005

Pathway: De Novo Triacylglycerol Biosynthesis TG(14:1(9Z)/18:1(9Z)/22:5(4Z,7Z,10Z,13Z,16Z)) (SMP0020852, PW021727)